Cardiolipin Biosynthesis CL(18:1(9Z)/18:1(11Z)/22:5(4Z,7Z,10Z,13Z,16Z)/20:4(5Z,8Z,11Z,14Z)) (SMP0029017, PW029894)

Organism: Homo sapiens
Category: Metabolic

Summary
Cardiolipin (CL) is an important component of the inner mitochondrial membrane where it constitutes about 20% of the total lipid composition. It is essential for the optimal function of numerous enzymes that are involved in mitochondrial energy metabolism. (Wikipedia) Cardiolipin biosynthesis occurs mainly in the mitochondria, but there also exists an alternative synthesis route for CDP-diacylglycerol that takes place in the endoplasmic reticulum. This second route may supplement this pathway. All membrane-localized enzymes are coloured dark green in the image. First, dihydroxyacetone phosphate (or glycerone phosphate) from glycolysis is used by the cytosolic enzyme glycerol-3-phosphate dehydrogenase [NAD(+)] to synthesize sn-glycerol 3-phosphate. Second, the mitochondrial outer membrane enzyme glycerol-3-phosphate acyltransferase esterifies an acyl-group to the sn-1 position of sn-glycerol 3-phosphate to form 1-acyl-sn-glycerol 3-phosphate (lysophosphatidic acid or LPA). Third, the enzyme 1-acyl-sn-glycerol-3-phosphate acyltransferase converts LPA into phosphatidic acid (PA or 1,2-diacyl-sn-glycerol 3-phosphate) by esterifying an acyl-group to the sn-2 position of the glycerol backbone. PA is then transferred to the inner mitochondrial membrane to continue cardiolipin synthesis. Fourth, magnesium-dependent phosphatidate cytidylyltransferase catalyzes the conversion of PA into CDP-diacylglycerol. Fifth, CDP-diacylglycerol--glycerol-3-phosphate 3-phosphatidyltransferase synthesizes phosphatidylglycerophosphate (PGP). Sixth, phosphatidylglycerophosphatase and protein-tyrosine phosphatase dephosphorylates PGP to form phosphatidylglycerol (PG). Last, cardiolipin synthase catalyzes the synthesis of cardiolipin by transferring a phosphatidyl group from a second CDP-diacylglycerol to PG. It requires a divalent metal cation cofactor.

Reactions
1. NADH + Dihydroxyacetone phosphate + Hydrogen Ion => NAD + Glycerol 3-phosphate; catalyst: Glycerol-3-phosphate dehydrogenase [NAD(+)], cytoplasmic (GPD1)
2. Oleoyl-CoA + Glycerol 3-phosphate => Coenzyme A + LPA(18:1(9Z)/0:0); catalyst: Glycerol-3-phosphate acyltransferase 1, mitochondrial (GPAM)
3. LPA(18:1(9Z)/0:0) + cis-Vaccenoyl-CoA => Coenzyme A + PA(18:1(9Z)/18:1(11Z)); catalyst: 1-acyl-sn-glycerol-3-phosphate acyltransferase epsilon (AGPAT5)
4. Cytidine triphosphate + PA(18:1(9Z)/18:1(11Z)) => CDP-DG(18:1(9Z)/18:1(11Z)) + Pyrophosphate; catalyst: Phosphatidate cytidylyltransferase 2 (CDS2); EC 2.7.7.41
5. CDP-DG(18:1(9Z)/18:1(11Z)) + Glycerol 3-phosphate => Cytidine monophosphate + PGP(18:1(9Z)/18:1(11Z)); catalyst: CDP-diacylglycerol--glycerol-3-phosphate 3-phosphatidyltransferase, mitochondrial (PGS1); EC 2.7.8.5
6. Water + PGP(18:1(9Z)/18:1(11Z)) => PG(18:1(9Z)/18:1(11Z)) + Phosphate; catalyst: Phosphatidylglycerophosphatase and protein-tyrosine phosphatase 1 (PTPMT1)
7. PG(18:1(9Z)/18:1(11Z)) + CDP-DG(22:5(4Z,7Z,10Z,13Z,16Z)/20:4(5Z,8Z,11Z,14Z)) => Cytidine monophosphate + CL(18:1(9Z)/18:1(11Z)/22:5(4Z,7Z,10Z,13Z,16Z)/20:4(5Z,8Z,11Z,14Z)); catalyst: Cardiolipin synthase (CRLS1)

Linked pathways
Glycolysis via Dihydroxyacetone phosphate

Proteins
Phosphatidate cytidylyltransferase 2 (CDS2, O95674); Cardiolipin synthase (CRLS1, Q9UJA2); CDP-diacylglycerol--glycerol-3-phosphate 3-phosphatidyltransferase, mitochondrial (PGS1, Q32NB8); Glycerol-3-phosphate acyltransferase 1, mitochondrial (GPAM, Q9HCL2); Glycerol-3-phosphate dehydrogenase [NAD(+)], cytoplasmic (GPD1, P21695); Phosphatidylglycerophosphatase and protein-tyrosine phosphatase 1 (PTPMT1, Q8WUK0); 1-acyl-sn-glycerol-3-phosphate acyltransferase epsilon (AGPAT5, Q9NUQ2)

Metabolites
CDP-DG(18:1(9Z)/18:1(11Z)); CDP-DG(22:5(4Z,7Z,10Z,13Z,16Z)/20:4(5Z,8Z,11Z,14Z)); CL(18:1(9Z)/18:1(11Z)/22:5(4Z,7Z,10Z,13Z,16Z)/20:4(5Z,8Z,11Z,14Z)); Coenzyme A; Cytidine monophosphate; Cytidine triphosphate; Dihydroxyacetone phosphate; Glycerol 3-phosphate; Hydrogen Ion; LPA(18:1(9Z)/0:0); NAD; NADH; Oleoyl-CoA; PA(18:1(9Z)/18:1(11Z)); PG(18:1(9Z)/18:1(11Z)); PGP(18:1(9Z)/18:1(11Z)); Phosphate; Pyrophosphate; Water; cis-Vaccenoyl-CoA

References
PMID 16678169, PMID 21173190, PMID 22409430, PMID 18238778, PMID 16460752, PMID 24549054, PMID 7772607, PMID 14702039, PMID 17974005